blankName (saracardoso/Metabolic_Models): Beta oxidation of unsaturated fatty acids (n-7) (peroxisomal)
Organism: Homo sapiens
8 reactions and 9 genes.

1. MAR03356, EC 1.3.3.6
   (13Z)-eicosenoyl-CoA + O2 -> H2O2 + trans,cis-2,13-eicosadienoyl-CoA  (peroxisome)
   Genes: ACOX3 or ACOX1

2. MAR03357, EC 4.2.1.17
   H2O + trans,cis-2,13-eicosadienoyl-CoA -> 3(S)-hydroxy-13-cis-eicosenoyl-CoA  (peroxisome)
   Genes: HADHA and EHHADH and ECI1 and ECI2

3. MAR03358, EC 1.1.1.35, 1.1.1.211
   3(S)-hydroxy-13-cis-eicosenoyl-CoA + NAD+ -> 3-oxo-13-cis-eicosenoyl-CoA + H+ + NADH  (peroxisome)
   Genes: ACAA1 and EHHADH and HSD17B4

4. MAR03359, EC 2.3.1.16
   3-oxo-13-cis-eicosenoyl-CoA + CoA -> acetyl-CoA + cis-vaccenoyl-CoA  (peroxisome)
   Genes: ACAA1 and MYO5B

5. MAR03360, EC 1.3.3.6
   cis-vaccenoyl-CoA + O2 -> H2O2 + trans,cis-octadeca-2,11-dienoyl-CoA  (peroxisome)
   Genes: ACOX3 or ACOX1

6. MAR03361, EC 4.2.1.17
   H2O + trans,cis-octadeca-2,11-dienoyl-CoA -> (S)-3-hydroxy-11-cis-octadecenoyl-CoA  (peroxisome)
   Genes: HADHA and EHHADH and ECI1 and ECI2

7. MAR03362, EC 1.1.1.35, 1.1.1.211
   (S)-3-hydroxy-11-cis-octadecenoyl-CoA + NAD+ -> 3-oxo-11-cis-octadecenoyl-CoA + H+ + NADH  (peroxisome)
   Genes: ACAA1 and EHHADH and HSD17B4

8. MAR03363, EC 2.3.1.16
   3-oxo-11-cis-octadecenoyl-CoA + CoA -> acetyl-CoA + palmitoleoyl-CoA  (peroxisome)
   Genes: ACAA1 and MYO5B

Genes: ACOX3, ACOX1, HADHA, EHHADH, ECI1, ECI2, ACAA1, HSD17B4, MYO5B